Lysine degradation - Streptococcus pyogenes Alab49 (serotype M53)
KEGG pathway stz00310
Organism: Streptococcus pyogenes Alab49 (serotype M53) (Prokaryotes > Bacteria > Bacilli > Streptococcus)
Derived from the reference map by orthology, which does not show that the pathway is active here.
Class: Metabolism > Amino acid metabolism

Reactions
  5-Oxopentanoate <=> Glutarate. 5-Oxopentanoate + NAD+ + H2O <=> Glutarate + NADH + H+ (R02401, EC 1.2.1.20). Catalysed by succinate-semialdehyde dehydrogenase / glutarate-semialdehyde dehydrogenase: SPYALAB49_000809.
  Acetoacetyl-CoA => Acetyl-CoA. 2 Acetyl-CoA <=> CoA + Acetoacetyl-CoA (R00238, EC 2.3.1.9). Catalysed by acetyl-CoA C-acetyltransferase: SPYALAB49_000157, SPYALAB49_000473, SPYALAB49_001385.
  Enzyme N6-(dihydrolipoyl)lysine => Enzyme N6-(lipoyl)lysine. Enzyme N6-(dihydrolipoyl)lysine + NAD+ <=> Enzyme N6-(lipoyl)lysine + NADH + H+ (R07618, EC 1.8.1.4). Catalysed by dihydrolipoyl dehydrogenase: lpdA (SPYALAB49_000781).
  Acetoacetate + Butanoyl-CoA => Acetoacetyl-CoA. Butanoyl-CoA + Acetoacetate <=> Butanoic acid + Acetoacetyl-CoA (R01365, EC 2.8.3.9). Catalysed by acetate CoA/acetoacetate CoA-transferase alpha subunit: SPYALAB49_000158, SPYALAB49_001386; acetate CoA/acetoacetate CoA-transferase beta subunit: atoA (SPYALAB49_001387).

Other genes on the map
  ctfB (SPYALAB49_000159): butyrate--acetoacetate CoA-transferase subunit
